Metabolic pathways - Arthrobacter sp. PAMC25564 (part 4 of 8)
KEGG pathway artp01100
Organism: Arthrobacter sp. PAMC25564 (Prokaryotes > Bacteria > Actinomycetota > Arthrobacter)
Projected from a reference pathway through KEGG orthologs, so not all of it need apply to this organism.

[Xylene degradation, xylene => methylbenzoate (module M00537, partly present)]
3) p-Tolualdehyde <=> Toluate. p-Tolualdehyde + NADP+ + H2O <=> Toluate + NADPH + H+ (R05289, EC 1.2.1.28). Catalysed by benzaldehyde dehydrogenase (NAD): E5206_05315, E5206_17050.
4) New starting compound: o-Xylene <=> 2-Methylbenzyl alcohol. Reaction R05442. No gene is listed for this step.
5) 2-Methylbenzyl alcohol <=> 2-Methylbenzaldehyde. 2-Methylbenzyl alcohol + NAD+ <=> 2-Methylbenzaldehyde + NADH + H+ (R05348, EC 1.1.1.90). Catalysed by aryl-alcohol dehydrogenase: E5206_14815, E5206_14835.
6) 2-Methylbenzaldehyde <=> o-Toluate. 2-Methylbenzaldehyde + NADP+ + H2O <=> o-Toluate + NADPH + H+ (R05663, EC 1.2.1.28). Catalysed by benzaldehyde dehydrogenase (NAD): E5206_05315, E5206_17050.
7) New starting compound: m-Xylene <=> 3-Methylbenzyl alcohol. Reaction R05443. No gene is listed for this step.
8) 3-Methylbenzyl alcohol <=> 3-Methylbenzaldehyde. 3-Methylbenzyl alcohol + NAD+ <=> 3-Methylbenzaldehyde + NADH + H+ (R05347, EC 1.1.1.90). Catalysed by aryl-alcohol dehydrogenase: E5206_14815, E5206_14835.
9) 3-Methylbenzaldehyde <=> m-Methylbenzoate. 3-Methylbenzaldehyde + NADP+ + H2O <=> m-Methylbenzoate + NADPH + H+ (R05664, EC 1.2.1.28). Catalysed by benzaldehyde dehydrogenase (NAD): E5206_05315, E5206_17050.

[Thiamine biosynthesis, prokaryotes, AIR (+ DXP/glycine) => TMP/TPP (module M00895, partly present)]
1) Sulfur-carrier protein <=> Adenylyl-[sulfur-carrier protein]. Reaction R07459. No gene is listed for this step.
2) Adenylyl-[sulfur-carrier protein] <=> Thiocarboxy-[sulfur-carrier protein]. Reaction R07461. No gene is listed for this step.
3) New starting compound: Glycine <=> Iminoglycine. Glycine + Oxygen <=> Iminoglycine + Hydrogen peroxide (R07463, EC 1.4.3.19). Catalysed by glycine oxidase: thiO (E5206_07975).
4) 1-Deoxy-D-xylulose 5-phosphate + Iminoglycine + Thiocarboxy-[sulfur-carrier protein] <=> 2-[(2R,5Z)-2-Carboxy-4-methylthiazol-5(2H)-ylidene]ethyl phosphate. 1-Deoxy-D-xylulose 5-phosphate + Iminoglycine + Thiocarboxy-[sulfur-carrier protein] <=> 2-[(2R,5Z)-2-Carboxy-4-methylthiazol-5(2H)-ylidene]ethyl phosphate + Sulfur-carrier protein + 2 H2O (R10247, EC 2.8.1.10). Catalysed by thiazole synthase: E5206_07985.
5) 2-[(2R,5Z)-2-Carboxy-4-methylthiazol-5(2H)-ylidene]ethyl phosphate <=> 2-(2-Carboxy-4-methylthiazol-5-yl)ethyl phosphate. Reaction R09977. No gene is listed for this step.
6) New starting compound: Aminoimidazole ribotide <=> 4-Amino-2-methyl-5-(phosphooxymethyl)pyrimidine. Aminoimidazole ribotide + S-Adenosyl-L-methionine <=> 4-Amino-2-methyl-5-(phosphooxymethyl)pyrimidine + 5'-Deoxyadenosine + L-Methionine + Formate + CO (R03472, EC 4.1.99.17). Catalysed by phosphomethylpyrimidine synthase: thiC (E5206_10120).
7) 4-Amino-2-methyl-5-(phosphooxymethyl)pyrimidine <=> 4-Amino-5-hydroxymethyl-2-methylpyrimidine diphosphate. ATP + 4-Amino-2-methyl-5-(phosphooxymethyl)pyrimidine <=> ADP + 4-Amino-5-hydroxymethyl-2-methylpyrimidine diphosphate (R04509, EC 2.7.4.7). Catalysed by hydroxymethylpyrimidine/phosphomethylpyrimidine kinase: E5206_10595.
8) 4-Amino-5-hydroxymethyl-2-methylpyrimidine diphosphate + 2-(2-Carboxy-4-methylthiazol-5-yl)ethyl phosphate <=> Thiamin monophosphate. 4-Amino-5-hydroxymethyl-2-methylpyrimidine diphosphate + 2-(2-Carboxy-4-methylthiazol-5-yl)ethyl phosphate <=> Thiamin monophosphate + Diphosphate + CO2 (R10712, EC 2.5.1.3). Catalysed by thiamine-phosphate pyrophosphorylase: E5206_07970.
9) Thiamin monophosphate <=> Thiamin diphosphate. ATP + Thiamin monophosphate <=> ADP + Thiamin diphosphate (R00617, EC 2.7.4.16). Catalysed by thiamine-monophosphate kinase: E5206_09995.

[Glyoxylate cycle (module M00012, partly present)]
1) Acetyl-CoA + Oxaloacetate <=> Citrate. Reaction R00351 (E5206_07805, E5206_15810), as in step 1 of module M00009.
2) Citrate <=> cis-Aconitate. Reaction R01325 (E5206_14320, E5206_15240), as in step 2 of module M00009.
3) cis-Aconitate <=> Isocitrate. Reaction R01900 (E5206_14320, E5206_15240), as in step 2 of module M00009.
4) Isocitrate <=> Glyoxylate. Isocitrate <=> Succinate + Glyoxylate (R00479, EC 4.1.3.1). Catalysed by isocitrate/methylisocitrate lyase: aceA.
5) Acetyl-CoA + Glyoxylate <=> (S)-Malate. (S)-Malate + CoA <=> Acetyl-CoA + H2O + Glyoxylate (R00472, EC 2.3.3.9). Catalysed by malate synthase: E5206_00730.
6) (S)-Malate <=> Oxaloacetate. Reaction R00342. No gene is listed for this step.

[Trans-cinnamate degradation, trans-cinnamate => acetyl-CoA (module M00545, partly present)]
1) trans-Cinnamate <=> cis-3-(3-Carboxyethenyl)-3,5-cyclohexadiene-1,2-diol. trans-Cinnamate + Oxygen + NADH + H+ <=> cis-3-(3-Carboxyethenyl)-3,5-cyclohexadiene-1,2-diol + NAD+ (R06783, EC 1.14.12.19). Catalysed by 3-phenylpropionate/trans-cinnamate dioxygenase ferredoxin reductase component: E5206_02030, E5206_02460, E5206_02565, E5206_08235, E5206_17095, E5206_18395; 3-phenylpropionate/trans-cinnamate dioxygenase ferredoxin component: E5206_00100, E5206_13010.
2) cis-3-(3-Carboxyethenyl)-3,5-cyclohexadiene-1,2-diol <=> trans-2,3-Dihydroxycinnamate. Reaction R06785. No gene is listed for this step.
3) From the substrate of step 1: trans-Cinnamate <=> trans-3-Hydroxycinnamate. Reaction R06781. No gene is listed for this step.
4) trans-3-Hydroxycinnamate <=> trans-2,3-Dihydroxycinnamate. trans-3-Hydroxycinnamate + Oxygen + NADH + H+ <=> trans-2,3-Dihydroxycinnamate + H2O + NAD+ (R06787, EC 1.14.13.127). Catalysed by 3-(3-hydroxy-phenyl)propionate hydroxylase: E5206_13665, E5206_14510, E5206_14590, E5206_18150.
5) trans-2,3-Dihydroxycinnamate <=> 2-Hydroxy-6-ketononatrienedioate. Reaction R06788. No gene is listed for this step.
6) 2-Hydroxy-6-ketononatrienedioate <=> 2-Hydroxy-2,4-pentadienoate. Reaction R06789. No gene is listed for this step.
7) 2-Hydroxy-2,4-pentadienoate <=> 4-Hydroxy-2-oxopentanoate. 2-Hydroxy-2,4-pentadienoate + H2O <=> 4-Hydroxy-2-oxopentanoate (R02601, EC 4.2.1.80). Catalysed by 2-keto-4-pentenoate hydratase: E5206_04530, E5206_14575.
8) 4-Hydroxy-2-oxopentanoate <=> Acetaldehyde. Acetaldehyde + Pyruvate <=> 4-Hydroxy-2-oxopentanoate (R00750, EC 4.1.3.39). Catalysed by 4-hydroxy 2-oxovalerate aldolase: dmpG (E5206_04525), dmpG (E5206_14565).
9) Acetaldehyde <=> Acetyl-CoA. Acetaldehyde + CoA + NAD+ <=> Acetyl-CoA + NADH + H+ (R00228, EC 1.2.1.10). Catalysed by acetaldehyde dehydrogenase: E5206_04520, E5206_14570.

[Trehalose biosynthesis, D-glucose-1P => trehalose (module M00565, partly present)]
1) D-Glucose 1-phosphate <=> ADP-glucose. ATP + D-Glucose 1-phosphate <=> Diphosphate + ADP-glucose (R00948, EC 2.7.7.27). Catalysed by glucose-1-phosphate adenylyltransferase: glgC (E5206_12830).
2) ADP-glucose <=> Amylose. Reaction R02421. No gene is listed for this step.
3) Amylose <=> Starch (R02110, EC 2.4.1.18). Catalysed by 1,4-alpha-glucan branching enzyme: E5206_19045.
4) Starch <=> Maltodextrin. Starch + n H2O <=> (n+1) Maltodextrin (R11261, EC 3.2.1.68). Catalysed by isoamylase: glgX (E5206_07335).
5) Maltodextrin <=> 1-alpha-D-[(1->4)-alpha-D-Glucosyl](n-1)-alpha-D-glucopyranoside (R01824, EC 5.4.99.15). Catalysed by (1->4)-alpha-D-glucan 1-alpha-D-glucosylmutase: treY (E5206_07340).
6) 1-alpha-D-[(1->4)-alpha-D-Glucosyl](n-1)-alpha-D-glucopyranoside <=> alpha,alpha-Trehalose. 1-alpha-D-[(1->4)-alpha-D-Glucosyl](n-1)-alpha-D-glucopyranoside + H2O <=> alpha,alpha-Trehalose + Maltodextrin (R11256, EC 3.2.1.141). Catalysed by maltooligosyltrehalose trehalohydrolase: treZ (E5206_07345).

[Betaine degradation, bacteria, betaine => pyruvate (module M00975, partly present)]
1) Betaine <=> N,N-Dimethylglycine. Reaction R13016. No gene is listed for this step.
2) N,N-Dimethylglycine <=> Sarcosine. N,N-Dimethylglycine + Tetrahydrofolate + Oxygen <=> Sarcosine + 5,10-Methylenetetrahydrofolate + Hydrogen peroxide (R01564, EC 1.5.3.10). Catalysed by dimethylglycine oxidase: E5206_00090.
3) Sarcosine <=> Glycine. Sarcosine + H2O + Oxygen <=> Glycine + Formaldehyde + Hydrogen peroxide (R00610, EC 1.5.3.1). Catalysed by sarcosine oxidase, subunit alpha: E5206_04450, E5206_09885; sarcosine oxidase, subunit beta: E5206_04460, E5206_09875; sarcosine oxidase, subunit delta: E5206_04455, E5206_09880; sarcosine oxidase, subunit gamma: E5206_04445, E5206_09890. Alternatively: Sarcosine + Tetrahydrofolate + Oxygen <=> Glycine + 5,10-Methylenetetrahydrofolate + Hydrogen peroxide (R12967, EC 1.5.3.24). Catalysed by sarcosine oxidase, subunit alpha: E5206_04450, E5206_09885; sarcosine oxidase, subunit beta: E5206_04460, E5206_09875; sarcosine oxidase, subunit delta: E5206_04455, E5206_09880; sarcosine oxidase, subunit gamma: E5206_04445, E5206_09890.
4) Glycine <=> L-Serine. Reaction R00945 (E5206_02650, E5206_04465, E5206_09870, E5206_17695, E5206_18925), as in step 1 of module M00140.
5) L-Serine <=> Pyruvate. L-Serine <=> Pyruvate + Ammonia (R00220, EC 4.3.1.17, 4.3.1.19). Catalysed by L-serine dehydratase: E5206_02655, E5206_04440, E5206_09895, E5206_18920; threonine dehydratase: E5206_17475.

[NAD biosynthesis, tryptophan => quinolinate => NAD (module M00912, partly present)]
1) L-Tryptophan <=> L-Formylkynurenine. L-Tryptophan + Oxygen <=> L-Formylkynurenine (R00678, EC 1.13.11.11). Catalysed by tryptophan 2,3-dioxygenase: kynA (E5206_16355).
2) L-Formylkynurenine <=> L-Kynurenine. Reaction R01959. No gene is listed for this step.
3) L-Kynurenine <=> 3-Hydroxy-L-kynurenine. Reaction R01960. No gene is listed for this step.
4) 3-Hydroxy-L-kynurenine <=> 3-Hydroxyanthranilate. 3-Hydroxy-L-kynurenine + H2O <=> 3-Hydroxyanthranilate + L-Alanine (R02668, EC 3.7.1.3). Catalysed by kynureninase: E5206_16350.
5) 3-Hydroxyanthranilate <=> 2-Amino-3-carboxymuconate semialdehyde. Reaction R02665. No gene is listed for this step.
6) 2-Amino-3-carboxymuconate semialdehyde <=> Quinolinate. Quinolinate + H2O <=> 2-Amino-3-carboxymuconate semialdehyde (R04293). Non-enzymatic.
7) Quinolinate <=> Nicotinate D-ribonucleotide. Reaction R03348 (E5206_09140), as in step 3 of module M00115.
8) Nicotinate D-ribonucleotide <=> Deamino-NAD+. Reaction R03005 (E5206_10630), as in step 4 of module M00115.
9) Deamino-NAD+ <=> NAD+. Reaction R00189 (nadE), as in step 5 of module M00115.

[Pantothenate biosynthesis, valine/L-aspartate => pantothenate (module M00119, partly present)]
1) L-Valine <=> 3-Methyl-2-oxobutanoic acid. Reaction R01214 (E5206_09680), as in step 5 of module M00019.
2) 3-Methyl-2-oxobutanoic acid <=> 2-Dehydropantoate. 5,10-Methylenetetrahydrofolate + 3-Methyl-2-oxobutanoic acid + H2O <=> Tetrahydrofolate + 2-Dehydropantoate (R01226, EC 2.1.2.11). Catalysed by 3-methyl-2-oxobutanoate hydroxymethyltransferase: panB (E5206_15485).
3) 2-Dehydropantoate <=> (R)-Pantoate. Reaction R02472. No gene is listed for this step.
4) New starting compound: L-Aspartate <=> beta-Alanine. L-Aspartate <=> beta-Alanine + CO2 (R00489, EC 4.1.1.11, 4.1.1.15). Catalysed by aspartate 1-decarboxylase: E5206_04280; glutamate decarboxylase: E5206_13560.
5) (R)-Pantoate + beta-Alanine <=> Pantothenate. ATP + (R)-Pantoate + beta-Alanine <=> AMP + Diphosphate + Pantothenate (R02473, EC 6.3.2.1). Catalysed by pantoate--beta-alanine ligase: E5206_02125.

[Fatty acid biosynthesis, initiation (module M00082, partly present)]
1) Acetyl-CoA <=> Malonyl-CoA. ATP + Acetyl-CoA + HCO3- <=> ADP + Orthophosphate + Malonyl-CoA (R00742, EC 6.4.1.2). Catalysed by acetyl-CoA carboxylase, biotin carboxylase subunit: E5206_12220; acetyl-CoA carboxylase biotin carboxyl carrier protein: E5206_12225; acetyl-CoA/propionyl-CoA/long-chain acyl-CoA carboxylase, biotin carboxylase, biotin carboxyl carrier protein: E5206_02610, E5206_16985.
2) Malonyl-CoA <=> Malonyl-[acyl-carrier protein]. Malonyl-CoA + Acyl-carrier protein <=> CoA + Malonyl-[acyl-carrier protein] (R01626, EC 2.3.1.39). Catalysed by [acyl-carrier-protein] S-malonyltransferase: E5206_10230.
3) From the substrate of step 1: Acetyl-CoA <=> Acetyl-[acyl-carrier protein]. Reaction R01624. No gene is listed for this step.
4) Acetyl-[acyl-carrier protein] + Malonyl-[acyl-carrier protein] <=> Acetoacetyl-[acp]. Acetyl-[acyl-carrier protein] + Malonyl-[acyl-carrier protein] <=> Acetoacetyl-[acp] + CO2 + Acyl-carrier protein (R04355, EC 2.3.1.179). Catalysed by 3-oxoacyl-[acyl-carrier-protein] synthase II: E5206_01795, fabF (E5206_10215).
- Alternative to steps 3-4: Acetyl-CoA + Malonyl-[acyl-carrier protein] <=> Acetoacetyl-[acp]. Acetyl-CoA + Malonyl-[acyl-carrier protein] <=> Acetoacetyl-[acp] + CoA + CO2 (R10707, EC 2.3.1.180). Catalysed by 3-oxoacyl-[acyl-carrier-protein] synthase III: E5206_10225.

[Molybdenum cofactor biosynthesis, GTP => molybdenum cofactor (module M00880, partly present)]
1) GTP <=> (8S)-3',8-Cyclo-7,8-dihydroguanosine 5'-triphosphate. GTP + S-Adenosyl-L-methionine + Reduced acceptor <=> (8S)-3',8-Cyclo-7,8-dihydroguanosine 5'-triphosphate + 5'-Deoxyadenosine + L-Methionine + Acceptor (R09394, EC 4.1.99.22). Catalysed by GTP 3',8-cyclase: moaA (E5206_16320).
2) (8S)-3',8-Cyclo-7,8-dihydroguanosine 5'-triphosphate <=> Precursor Z. (8S)-3',8-Cyclo-7,8-dihydroguanosine 5'-triphosphate + H2O <=> Precursor Z + Diphosphate (R11372, EC 4.6.1.17). Catalysed by cyclic pyranopterin monophosphate synthase: moaC (E5206_16305).
3) Precursor Z <=> Molybdopterin. Precursor Z + 2 Thiocarboxy-[sulfur-carrier protein] <=> Molybdopterin + 2 Sulfur-carrier protein (R09395, EC 2.8.1.12). Catalysed by molybdopterin synthase catalytic subunit: E5206_16295.
4) Molybdopterin <=> Adenylated molybdopterin. Reaction R09726. No gene is listed for this step.
5) Adenylated molybdopterin <=> Molybdoenzyme molybdenum cofactor. Adenylated molybdopterin + Molybdate <=> Molybdoenzyme molybdenum cofactor + AMP + H2O (R09735, EC 2.10.1.1). Catalysed by molybdopterin molybdotransferase: E5206_16310, E5206_18775.

[Adenine ribonucleotide degradation, AMP => Urate (module M00958, partly present)]
1) AMP <=> IMP. Reaction R00181. No gene is listed for this step.
2) IMP <=> Inosine. IMP + H2O <=> Inosine + Orthophosphate (R01126, EC 3.1.3.5). Catalysed by 5'-nucleotidase: E5206_00225, E5206_10770; 5'-nucleotidase: E5206_00990.
3) From the substrate of step 1: AMP <=> Adenosine. AMP + H2O <=> Adenosine + Orthophosphate (R00183, EC 3.1.3.5). Catalysed by 5'-nucleotidase: E5206_00225, E5206_10770; 5'-nucleotidase: E5206_00990.
4) Adenosine <=> Inosine. Adenosine + H2O <=> Inosine + Ammonia (R01560, EC 3.5.4.4). Catalysed by adenosine deaminase: E5206_17570; purine-nucleoside/S-methyl-5'-thioadenosine phosphorylase / adenosine deaminase: E5206_15560.
5) Inosine <=> Hypoxanthine. Inosine + Orthophosphate <=> Hypoxanthine + alpha-D-Ribose 1-phosphate (R01863, EC 2.4.2.1). Catalysed by purine-nucleoside phosphorylase: E5206_17060; purine-nucleoside/S-methyl-5'-thioadenosine phosphorylase / adenosine deaminase: E5206_15560.
6) Hypoxanthine <=> Xanthine. Reaction R01768 or R01769. No gene is listed for this step.
7) Xanthine <=> Urate. Reaction R02103 or R02107. No gene is listed for this step.

[Ergothioneine biosynthesis, bacteria, histidine => ergothioneine (module M01062, partly present)]
1) L-Glutamate + L-Cysteine <=> gamma-L-Glutamyl-L-cysteine. ATP + L-Glutamate + L-Cysteine <=> ADP + Orthophosphate + gamma-L-Glutamyl-L-cysteine (R00894, EC 6.3.2.2). Catalysed by glutamate---cysteine ligase: egtA (E5206_18090); glutamate---cysteine ligase / carboxylate-amine ligase: E5206_04410, E5206_06040, E5206_07405.
2) New starting compound: L-Histidine <=> Hercynine. L-Histidine + 3 S-Adenosyl-L-methionine + H+ <=> Hercynine + 3 S-Adenosyl-L-homocysteine (R01169, EC 2.1.1.44). Catalysed by L-histidine Nalpha-methyltransferase: egtD (E5206_18075).
3) gamma-L-Glutamyl-L-cysteine + Hercynine <=> gamma-L-Glutamyl-S-(hercyn-2-yl)-L-cysteine S-oxide. Hercynine + gamma-L-Glutamyl-L-cysteine + Oxygen <=> gamma-L-Glutamyl-S-(hercyn-2-yl)-L-cysteine S-oxide + H2O (R11013, EC 1.14.99.50). Catalysed by gamma-glutamyl hercynylcysteine S-oxide synthase: E5206_18085.
4) gamma-L-Glutamyl-S-(hercyn-2-yl)-L-cysteine S-oxide <=> S-(Hercyn-2-yl)-L-cysteine S-oxide. gamma-L-Glutamyl-S-(hercyn-2-yl)-L-cysteine S-oxide + H2O <=> S-(Hercyn-2-yl)-L-cysteine S-oxide + L-Glutamate (R11021, EC 3.5.1.118). Catalysed by gamma-glutamyl hercynylcysteine S-oxide hydrolase: egtC (E5206_18080).
5) S-(Hercyn-2-yl)-L-cysteine S-oxide <=> Ergothioneine. Reaction R11023. No gene is listed for this step.

[Galactofuranan biosynthesis, decaprenyl phosphate + UDP-GlcNAc (+ dTDP-Rha/UDP-Galf) => GL-5 (module M00888, partly present)]
1) Decaprenol phosphate + UDP-N-acetyl-D-glucosamine <=> GlcNAc-pyrophosphoryldecaprenol. UDP-N-acetyl-D-glucosamine + Decaprenol phosphate <=> UMP + GlcNAc-pyrophosphoryldecaprenol (R12075, EC 2.7.8.35). Catalysed by UDP-GlcNAc:undecaprenyl-phosphate/decaprenyl-phosphate GlcNAc-1-phosphate transferase: E5206_08845.
2) GlcNAc-pyrophosphoryldecaprenol + dTDP-L-rhamnose <=> Rhamnosyl-N-acetyl-glucosaminyl-decaprenyl diphosphate. Reaction R12077. No gene is listed for this step.
3) Rhamnosyl-N-acetyl-glucosaminyl-decaprenyl diphosphate + UDP-alpha-D-galactofuranose <=> Glycolipid 3. UDP-alpha-D-galactofuranose + Rhamnosyl-N-acetyl-glucosaminyl-decaprenyl diphosphate <=> UDP + Glycolipid 3 (R12078, EC 2.4.1.287). Catalysed by rhamnopyranosyl-N-acetylglucosaminyl-diphospho-decaprenol beta-1,3/1,4-galactofuranosyltransferase: E5206_08840.
4) Glycolipid 3 <=> Glycolipid 4. UDP-alpha-D-galactofuranose + Glycolipid 3 <=> UDP + Glycolipid 4 (R12079, EC 2.4.1.287). Catalysed by rhamnopyranosyl-N-acetylglucosaminyl-diphospho-decaprenol beta-1,3/1,4-galactofuranosyltransferase: E5206_08840.
5) Glycolipid 4 <=> Glycolipid 5. UDP-alpha-D-galactofuranose + Glycolipid 4 <=> UDP + Glycolipid 5 (R12080, EC 2.4.1.288). Catalysed by galactofuranosylgalactofuranosylrhamnosyl-N-acetylglucosaminyl-diphospho-decaprenol beta-1,5/1,6-galactofuranosyltransferase: E5206_08415.

[C10-C20 isoprenoid biosynthesis, bacteria (module M00364, partly present)]
1) Dimethylallyl diphosphate + Isopentenyl diphosphate <=> Geranyl diphosphate. Dimethylallyl diphosphate + Isopentenyl diphosphate <=> Diphosphate + Geranyl diphosphate (R01658, EC 2.5.1.1). Catalysed by geranylgeranyl diphosphate synthase, type I: E5206_15645.
2) Geranyl diphosphate + Isopentenyl diphosphate <=> trans,trans-Farnesyl diphosphate. Geranyl diphosphate + Isopentenyl diphosphate <=> Diphosphate + trans,trans-Farnesyl diphosphate (R02003, EC 2.5.1.10). Catalysed by geranylgeranyl diphosphate synthase, type I: E5206_15645.
3) trans,trans-Farnesyl diphosphate + Isopentenyl diphosphate <=> Geranylgeranyl diphosphate. trans,trans-Farnesyl diphosphate + Isopentenyl diphosphate <=> Diphosphate + Geranylgeranyl diphosphate (R02061, EC 2.5.1.29). Catalysed by geranylgeranyl diphosphate synthase, type I: E5206_15645.

[Glucuronate degradation, glucuronate => pyruvate + glyceraldehyde-3P (module M00061, partly present)]
1) D-Glucuronate <=> D-Fructuronate (R01482, EC 5.3.1.12). Catalysed by glucuronate isomerase: uxaC (E5206_01070).
2) D-Fructuronate <=> D-Mannonate. D-Mannonate + NAD+ <=> D-Fructuronate + NADH + H+ (R02454, EC 1.1.1.57). Catalysed by fructuronate reductase: E5206_01065.
3) D-Mannonate <=> 2-Dehydro-3-deoxy-D-gluconate. D-Mannonate <=> 2-Dehydro-3-deoxy-D-gluconate + H2O (R05606, EC 4.2.1.8). Catalysed by mannonate dehydratase: E5206_01050.
4) 2-Dehydro-3-deoxy-D-gluconate <=> 2-Dehydro-3-deoxy-6-phospho-D-gluconate. Reaction R01541. No gene is listed for this step.
5) 2-Dehydro-3-deoxy-6-phospho-D-gluconate <=> Pyruvate + D-Glyceraldehyde 3-phosphate. Reaction R05605. No gene is listed for this step.

[Assimilatory sulfate reduction, sulfate => H2S (module M00176, partly present)]
1) Sulfate <=> Adenylyl sulfate. ATP + Sulfate <=> Diphosphate + Adenylyl sulfate (R00529, EC 2.7.7.4). Catalysed by sulfate adenylyltransferase subunit 1: E5206_06390; sulfate adenylyltransferase subunit 2: cysD (E5206_06385).
2) Adenylyl sulfate <=> 3'-Phosphoadenylyl sulfate. Reaction R00509. No gene is listed for this step.
3) 3'-Phosphoadenylyl sulfate <=> Sulfite. Thioredoxin + 3'-Phosphoadenylyl sulfate <=> Thioredoxin disulfide + Sulfite + Adenosine 3',5'-bisphosphate (R02021, EC 1.8.4.8). Catalysed by phosphoadenosine phosphosulfate reductase: E5206_06380.
4) Sulfite <=> Hydrogen sulfide. Hydrogen sulfide + 6 Oxidized ferredoxin + 3 H2O <=> Sulfite + 6 Reduced ferredoxin + 6 H+ (R00859, EC 1.8.7.1). Catalysed by sulfite reductase (ferredoxin): E5206_06375.

[Homoprotocatechuate degradation, homoprotocatechuate => 2-oxohept-3-enedioate (module M00533, partly present)]
1) 3,4-Dihydroxyphenylacetate <=> 2-Hydroxy-5-carboxymethylmuconate semialdehyde. Reaction R03303. No gene is listed for this step.
2) 2-Hydroxy-5-carboxymethylmuconate semialdehyde <=> 5-Carboxymethyl-2-hydroxymuconate. 2-Hydroxy-5-carboxymethylmuconate semialdehyde + NAD+ + H2O <=> 5-Carboxymethyl-2-hydroxymuconate + NADH + H+ (R04418, EC 1.1.1.312, 1.2.1.60). Catalysed by 5-carboxymethyl-2-hydroxymuconic-semialdehyde dehydrogenase: hpaE (E5206_11300); 2-hydroxy-4-carboxymuconate semialdehyde hemiacetal dehydrogenase: E5206_14140.
3) 5-Carboxymethyl-2-hydroxymuconate <=> 5-Carboxy-2-oxohept-3-enedioate. Reaction R04379. No gene is listed for this step.
4) 5-Carboxy-2-oxohept-3-enedioate <=> 2-Hydroxyhepta-2,4-dienedioate. 5-Carboxy-2-oxohept-3-enedioate <=> 2-Hydroxyhepta-2,4-dienedioate + CO2 (R04380, EC 4.1.1.68). Catalysed by 5-oxopent-3-ene-1,2,5-tricarboxylate decarboxylase / 2-hydroxyhepta-2,4-diene-1,7-dioate isomerase: E5206_11290.
5) 2-Hydroxyhepta-2,4-dienedioate <=> 2-Oxohept-3-enedioate. 2-Oxohept-3-enedioate <=> 2-Hydroxyhepta-2,4-dienedioate (R04134, EC 5.3.3.-). Catalysed by 5-oxopent-3-ene-1,2,5-tricarboxylate decarboxylase / 2-hydroxyhepta-2,4-diene-1,7-dioate isomerase: E5206_11290.

[Isoleucine biosynthesis, pyruvate => 2-oxobutanoate (module M00535, partly present)]
1) Pyruvate <=> (R)-2-Methylmalate. Reaction R07399. No gene is listed for this step.
2) (R)-2-Methylmalate <=> 2-Methylmaleate. (R)-2-Methylmalate <=> 2-Methylmaleate + H2O (R03896, EC 4.2.1.35). Catalysed by 3-isopropylmalate/(R)-2-methylmalate dehydratase large subunit: leuC; 3-isopropylmalate/(R)-2-methylmalate dehydratase small subunit: leuD.
3) 2-Methylmaleate <=> D-erythro-3-Methylmalate. 2-Methylmaleate + H2O <=> D-erythro-3-Methylmalate (R03898, EC 4.2.1.35). Catalysed by 3-isopropylmalate/(R)-2-methylmalate dehydratase large subunit: leuC; 3-isopropylmalate/(R)-2-methylmalate dehydratase small subunit: leuD.
4) D-erythro-3-Methylmalate <=> 2-Oxobutanoate. 2-Oxobutanoate + CO2 + NADH + H+ <=> D-erythro-3-Methylmalate + NAD+ (R00994, EC 1.1.1.85). Catalysed by 3-isopropylmalate dehydrogenase: E5206_09675.

[Catechol ortho-cleavage, catechol => 3-oxoadipate (module M00568, partly present)]
1) Catechol <=> cis,cis-Muconate. Catechol + Oxygen <=> cis,cis-Muconate (R00817, EC 1.13.11.1). Catalysed by catechol 1,2-dioxygenase: catA (E5206_02245), catA (E5206_03720).
2) cis,cis-Muconate <=> (S)-5-Oxo-2,5-dihydrofuran-2-acetate. Reaction R06989. No gene is listed for this step.
3) (S)-5-Oxo-2,5-dihydrofuran-2-acetate <=> 2-Oxo-2,3-dihydrofuran-5-acetate (R06990, EC 5.3.3.4). Catalysed by muconolactone D-isomerase: catC (E5206_02275), catC (E5206_03440).
4) 2-Oxo-2,3-dihydrofuran-5-acetate <=> 3-Oxoadipate. 2-Oxo-2,3-dihydrofuran-5-acetate + H2O <=> 3-Oxoadipate (R02991, EC 3.1.1.24). Catalysed by 3-oxoadipate enol-lactonase: E5206_03550.

[Guanine ribonucleotide degradation, GMP => Urate (module M00959, partly present)]
1) GMP <=> Guanosine. GMP + H2O <=> Guanosine + Orthophosphate (R01227, EC 3.1.3.5). Catalysed by 5'-nucleotidase: E5206_00225, E5206_10770; 5'-nucleotidase: E5206_00990.
2) Guanosine <=> Guanine. Guanosine + Orthophosphate <=> Guanine + alpha-D-Ribose 1-phosphate (R02147, EC 2.4.2.1). Catalysed by purine-nucleoside phosphorylase: E5206_17060; purine-nucleoside/S-methyl-5'-thioadenosine phosphorylase / adenosine deaminase: E5206_15560.
3) Guanine <=> Xanthine. Guanine + H2O <=> Xanthine + Ammonia (R01676, EC 3.5.4.3). Catalysed by guanine deaminase: E5206_16425.
4) Xanthine <=> Urate. Reaction R02103 or R02107. No gene is listed for this step.

[Thiamine salvage pathway, HMP/HET => TMP (module M00899, partly present)]
1) 5-(2-Hydroxyethyl)-4-methylthiazole <=> 4-Methyl-5-(2-phosphooxyethyl)thiazole. Reaction R04448. No gene is listed for this step.
2) New starting compound: 4-Amino-5-hydroxymethyl-2-methylpyrimidine <=> 4-Amino-2-methyl-5-(phosphooxymethyl)pyrimidine. ATP + 4-Amino-5-hydroxymethyl-2-methylpyrimidine <=> ADP + 4-Amino-2-methyl-5-(phosphooxymethyl)pyrimidine (R03471, EC 2.7.1.49). Catalysed by hydroxymethylpyrimidine/phosphomethylpyrimidine kinase: E5206_10595.
3) 4-Amino-2-methyl-5-(phosphooxymethyl)pyrimidine <=> 4-Amino-5-hydroxymethyl-2-methylpyrimidine diphosphate. Reaction R04509 (E5206_10595), as in step 7 of module M00895.
4) 4-Amino-5-hydroxymethyl-2-methylpyrimidine diphosphate + 4-Methyl-5-(2-phosphooxyethyl)thiazole <=> Thiamin monophosphate. 4-Amino-5-hydroxymethyl-2-methylpyrimidine diphosphate + 4-Methyl-5-(2-phosphooxyethyl)thiazole <=> Diphosphate + Thiamin monophosphate (R03223, EC 2.5.1.3). Catalysed by thiamine-phosphate pyrophosphorylase: E5206_07970.

[Toluene degradation, toluene => benzoate (module M00538, partly present)]
1) Toluene <=> Benzyl alcohol. Reaction R02550. No gene is listed for this step.
2) Benzyl alcohol <=> Benzaldehyde. Benzyl alcohol + NAD+ <=> Benzaldehyde + NADH + H+ (R01763, EC 1.1.1.90). Catalysed by aryl-alcohol dehydrogenase: E5206_14815, E5206_14835.
3) Benzaldehyde <=> Benzoate. Benzaldehyde + NAD+ + H2O <=> Benzoate + NADH + H+ (R01419, EC 1.2.1.28). Catalysed by benzaldehyde dehydrogenase (NAD): E5206_05315, E5206_17050.

[Further reactions]
- Acetoacetyl-[acp] <=> (3R)-3-Hydroxybutanoyl-[acyl-carrier protein]. (3R)-3-Hydroxybutanoyl-[acyl-carrier protein] + NADP+ <=> Acetoacetyl-[acp] + NADPH + H+ (R04533, EC 1.1.1.100). Catalysed by 3-oxoacyl-[acyl-carrier protein] reductase: E5206_04005, E5206_12805, E5206_12945.
- Butyryl-[acp] + Malonyl-[acyl-carrier protein] <=> 3-Oxohexanoyl-[acp]. Butyryl-[acp] + Malonyl-[acyl-carrier protein] <=> 3-Oxohexanoyl-[acp] + CO2 + Acyl-carrier protein (R04952, EC 2.3.1.179). Catalysed by 3-oxoacyl-[acyl-carrier-protein] synthase II: E5206_01795, fabF.
- 3-Oxohexanoyl-[acp] <=> (3R)-3-Hydroxyhexanoyl-[acyl-carrier protein]. (3R)-3-Hydroxyhexanoyl-[acyl-carrier protein] + NADP+ <=> 3-Oxohexanoyl-[acp] + NADPH + H+ (R04953, EC 1.1.1.100). Catalysed by 3-oxoacyl-[acyl-carrier protein] reductase: E5206_04005, E5206_12805, E5206_12945.
- Hexanoyl-[acp] + Malonyl-[acyl-carrier protein] <=> 3-Oxooctanoyl-[acp]. Hexanoyl-[acp] + Malonyl-[acyl-carrier protein] <=> 3-Oxooctanoyl-[acp] + CO2 + Acyl-carrier protein (R04957, EC 2.3.1.179). Catalysed by 3-oxoacyl-[acyl-carrier-protein] synthase II: E5206_01795, fabF.
- 3-Oxooctanoyl-[acp] <=> (3R)-3-Hydroxyoctanoyl-[acyl-carrier protein]. (3R)-3-Hydroxyoctanoyl-[acyl-carrier protein] + NADP+ <=> 3-Oxooctanoyl-[acp] + NADPH + H+ (R04536, EC 1.1.1.100). Catalysed by 3-oxoacyl-[acyl-carrier protein] reductase: E5206_04005, E5206_12805, E5206_12945.
- Octanoyl-[acp] + Malonyl-[acyl-carrier protein] <=> 3-Oxodecanoyl-[acp]. Octanoyl-[acp] + Malonyl-[acyl-carrier protein] <=> 3-Oxodecanoyl-[acp] + CO2 + Acyl-carrier protein (R04960, EC 2.3.1.179). Catalysed by 3-oxoacyl-[acyl-carrier-protein] synthase II: E5206_01795, fabF.
- 3-Oxodecanoyl-[acp] <=> (3R)-3-Hydroxydecanoyl-[acyl-carrier protein]. (3R)-3-Hydroxydecanoyl-[acyl-carrier protein] + NADP+ <=> 3-Oxodecanoyl-[acp] + NADPH (R04534, EC 1.1.1.100). Catalysed by 3-oxoacyl-[acyl-carrier protein] reductase: E5206_04005, E5206_12805, E5206_12945.
- Decanoyl-[acp] + Malonyl-[acyl-carrier protein] <=> 3-Oxododecanoyl-[acp]. Decanoyl-[acp] + Malonyl-[acyl-carrier protein] <=> 3-Oxododecanoyl-[acp] + CO2 + Acyl-carrier protein (R04963, EC 2.3.1.179). Catalysed by 3-oxoacyl-[acyl-carrier-protein] synthase II: E5206_01795, fabF.
- 3-Oxododecanoyl-[acp] <=> (3R)-3-Hydroxydodecanoyl-[acyl-carrier protein]. (3R)-3-Hydroxydodecanoyl-[acyl-carrier protein] + NADP+ <=> 3-Oxododecanoyl-[acp] + NADPH + H+ (R04964, EC 1.1.1.100). Catalysed by 3-oxoacyl-[acyl-carrier protein] reductase: E5206_04005, E5206_12805, E5206_12945.
- Dodecanoyl-[acyl-carrier protein] + Malonyl-[acyl-carrier protein] <=> 3-Oxotetradecanoyl-[acp]. Dodecanoyl-[acyl-carrier protein] + Malonyl-[acyl-carrier protein] <=> 3-Oxotetradecanoyl-[acp] + CO2 + Acyl-carrier protein (R04726, EC 2.3.1.179). Catalysed by 3-oxoacyl-[acyl-carrier-protein] synthase II: E5206_01795, fabF.
- 3-Oxotetradecanoyl-[acp] <=> (3R)-3-Hydroxytetradecanoyl-[acyl-carrier protein]. (3R)-3-Hydroxytetradecanoyl-[acyl-carrier protein] + NADP+ <=> 3-Oxotetradecanoyl-[acp] + NADPH + H+ (R04566, EC 1.1.1.100). Catalysed by 3-oxoacyl-[acyl-carrier protein] reductase: E5206_04005, E5206_12805, E5206_12945.
- Tetradecanoyl-[acp] + Malonyl-[acyl-carrier protein] <=> 3-Oxohexadecanoyl-[acp]. Tetradecanoyl-[acp] + Malonyl-[acyl-carrier protein] <=> 3-Oxohexadecanoyl-[acp] + CO2 + Acyl-carrier protein (R04968, EC 2.3.1.179). Catalysed by 3-oxoacyl-[acyl-carrier-protein] synthase II: E5206_01795, fabF.
- 3-Oxohexadecanoyl-[acp] <=> (3R)-3-Hydroxypalmitoyl-[acyl-carrier protein]. (3R)-3-Hydroxypalmitoyl-[acyl-carrier protein] + NADP+ <=> 3-Oxohexadecanoyl-[acp] + NADPH + H+ (R04543, EC 1.1.1.100). Catalysed by 3-oxoacyl-[acyl-carrier protein] reductase: E5206_04005, E5206_12805, E5206_12945.
- 3-Oxopropanoate <=> 3-Hydroxypropanoate. 3-Hydroxypropanoate + NADP+ <=> 3-Oxopropanoate + NADPH + H+ (R09289, EC 1.1.1.-). Catalysed by 3-hydroxypropanoate dehydrogenase: E5206_02350.
- 3-Hydroxypropionyl-CoA <=> Propenoyl-CoA. 3-Hydroxypropionyl-CoA <=> Propenoyl-CoA + H2O (R03045, EC 4.2.1.17). Catalysed by enoyl-CoA hydratase: E5206_01255.
